AGORA 1.03 Mitsuokella jalaludinii DSM 13811: genome-scale metabolic model of Mitsuokella jalaludinii DSM 13811
AGORA reconstructs the metabolism of human gut microbes semi-automatically (Magnusdottir et al. 2017, PMID 27893703).

The model has 1215 reactions, 1045 metabolites and 676 genes. Metabolites by compartment: cytosol 894, extracellular space 151.

Subsystems (reactions, genes):
- Transport, extracellular: 169, 94
- Exchange/demand reaction: 159, 105
- Glycerophospholipid metabolism: 99, 14
- Fatty acid synthesis: 99, 8
- Nucleotide interconversion: 54, 33
- Glycolysis/gluconeogenesis: 30, 34
- Vitamin B12 metabolism: 30, 22
- Cell wall biosynthesis: 30, 18
- Lipopolysaccharide biosynthesis: 30, 17
- Folate metabolism: 23, 13
- Arginine and proline metabolism: 22, 19
- Valine, leucine, and isoleucine metabolism: 22, 12
- Methionine and cysteine metabolism: 21, 15
- Starch and sucrose metabolism: 20, 12
- Pyruvate metabolism: 18, 19
- Peptide metabolism: 18, 4
- Pentose phosphate pathway: 16, 21
- NAD metabolism: 15, 13
- Pyrimidine synthesis: 14, 16
- Histidine metabolism: 14, 16
- Terpenoid backbone biosynthesis: 14, 10
- Aminosugar metabolism: 13, 16
- Reactions with no subsystem: 13, 21
- Citric acid cycle: 13, 17
- Vitamin B2 metabolism: 12, 8
- Glycine, serine, alanine, and threonine metabolism: 12, 16
- Pyrimidine catabolism: 12, 8
- Purine synthesis: 11, 11
- Phenylalanine metabolism: 11, 14
- Glyoxylate and dicarboxylate metabolism: 11, 18
- CoA synthesis: 10, 9
- Vitamin B6 metabolism: 10, 9
- Purine catabolism: 10, 9
- Pentose and glucuronate interconversions: 10, 11
- Tryptophan metabolism: 9, 9
- Fatty acid oxidation: 9, 5
- Fructose and mannose metabolism: 9, 12
- Lysine metabolism: 8, 8
- Alanine and aspartate metabolism: 8, 11
- Galactose metabolism: 8, 10
- Thiamine metabolism: 7, 11
- Inositol phosphate metabolism: 6, 7
- Urea cycle: 6, 8
- Ubiquinone and other terpenoid-quinone biosynthesis: 6, 1
- Plant polysaccharide degradation: 6, 6
- Glutamate metabolism: 6, 11
- Propanoate metabolism: 5, 6
- Heme synthesis: 5, 5
- Tyrosine metabolism: 4, 7
- beta-Alanine metabolism: 4, 4
- Nucleotide salvage pathway: 4, 5
- Sulfur metabolism: 4, 7
- Cholesterol metabolism: 4, 3
- Nitrogen metabolism: 4, 6
- Tetrahydrobiopterin metabolism: 3, 3
- Unassigned: 3, 4
- Aminobenzoate degradation: 2, 2
- Butanoate metabolism: 2, 2
- Glutathione metabolism: 2, 5
- Biotin metabolism: 2, 3
- Nucleotide sugar metabolism: 2, 4
- tRNA Charging: 2, 2
- Miscellaneous: 2, 0
- Benzoate degradation: 1, 4
- Ascorbate and aldarate metabolism: 1, 3
- Taurine and hypotaurine metabolism: 1, 2
- Oxidative phosphorylation: 1, 1
- Vitamin A metabolism: 1, 2
- Carbon fixation in photosynthetic organisms: 1, 3
- ROS detoxification: 1, 1
- Bile acid synthesis: 1, 2

Biomass reaction biomass420: 0.0030965 10-Formyltetrahydrofolate + 0.0030965 2-Demethylmenaquinone 8 + 0.0030965 5-Methyltetrahydrofolate + 0.0030965 acyl carrier protein + 0.025011 Peptidoglycan polymer (n subunits) + 0.0030965 Adenosylcobalamin + 0.42793 L-alanine + 0.0030965 S-Adenosyl-L-methionine + 0.2467 L-argininium(1+) + 0.20083 L-asparagine + 0.20083 L-aspartate(1-) + 40.1102 ATP + 0.0030965 calcium(2+) + 0.0030965 Chloride + 0.010648 cardiolipin (tetraoctadecanoyl, n-C18:0) + 0.010648 cardiolipin (14-methyl-hexadecanoyl, anteiso-C17) + 0.010648 cardiolipin (15-methyl-hexadecanoyl, iso-C17) + 0.0030965 Coenzyme A + 0.0030965 Co2+ + 0.025011 core oligosaccharide lipid A + 0.084104 CTP + 0.0030965 Cu2+ + 0.076146 L-cysteine + 0.013435 dATP + 0.018604 dCTP + 0.018604 dGTP + DNA replication + 0.013435 dTTP + 0.0030965 Flavin adenine dinucleotide oxidized + 0.0030965 Fe2+ + 0.0030965 Fe3+ + 0.21909 L-glutamine + 0.21909 L-glutamate(1-) + 0.50987 Glycine + 0.0030965 Reduced glutathione + 0.13541 GTP + 35.5403 Water + 0.079264 L-histidine + 0.2418 L-isoleucine + 0.0030965 potassium + 0.37539 L-leucine + 0.28544 L-lysinium(1+) + 0.1278 L-methionine + 0.0030965 magnesium + 0.0030965 Mn2+ + 0.0030965 Menaquinone 8 + 0.0030965 Nicotinamide adenine dinucleotide + 0.0030965 Nicotinamide adenine dinucleotide phosphate + 0.010648 phosphatidylethanolamine (dioctadecanoyl, n-C18:0) + 0.010648 Phosphatidylethanolamine (14-methyl-hexadecanoyl, anteiso-C17) + 0.010648 Phosphatidylethanolamine (15-methyl-hexadecanoyl, iso-C17) + 0.010648 Phosphatidylglycerol (dioctadecanoyl, n-C18:0) + 0.010648 Phosphatidylglycerol (14-methyl-hexadecanoyl, anteiso-C17) + 0.010648 Phosphatidylglycerol (15-methyl-hexadecanoyl, iso-C17) + 0.15452 L-phenylalanine + 0.0030965 Protoheme + 0.18435 L-proline + Protein biosynthesis + 0.0030965 Putrescine + 0.0030965 Pyridoxal 5-phosphate + 0.0030965 Ubiquinone-8 + 0.0030965 Riboflavin + RNA transcription + 0.17946 L-serine + 0.0030965 Siroheme + 0.0030965 sulfate + 0.0030965 Spermidine + 0.0030965 5,6,7,8-Tetrahydrofolate + 0.0030965 Thiamine diphosphate + 0.21107 L-threonine + 0.047202 L-tryptophan + 0.12068 L-tyrosine + 0.025011 Undecaprenyl diphosphate + 0.090832 UTP + 0.35223 L-valine + 0.0030965 Zinc => 0.025011 Peptidoglycan polymer (n-1 subunits) + 40 ADP + 0.0030965 apoprotein + Produced biomass + 0.0030965 Cobinamide + 0.0030965 5,6-Dimethylbenzimidazole + 40 proton + 39.9969 hydrogenphosphate + 0.4846 Diphosphate